iLca12A_640 (Fxe/biomodels): Beta-Glucoside Metabolism
Organism: an organism or community that the file does not name
9 reactions and 27 genes.

reaction | equation | compartment | EC | gene rule | PMID
beta-D-Glucoside glucohydrolase | H2O + CELB <=> 2 beta-D-Glucose | cytoplasm | 3.2.1.21 | (peg356) or (peg2605) or (peg1082 and peg1831) | -
arbutin transport via PEP:Pyr PTS | Phosphoenolpyruvate [cytoplasm] + Ursin [extracellular] <=> Pyruvate [cytoplasm] + Arbutin-6P [cytoplasm] | several | - | (peg772 and peg96 and peg97) or (peg409 and peg96 and peg97) | -
cellobiose transport via PEP:Pyr PTS | Phosphoenolpyruvate [cytoplasm] + CELB [extracellular] <=> Pyruvate [cytoplasm] + cellobiose 6-phoshate [cytoplasm] | several | - | (peg2606 and peg2607 and peg2609) or (peg354 and peg355) or (peg2143) or (peg546 and peg548 and peg549) or (peg114 and peg115 and peg116) or (peg2695 and peg2697) or (peg2512) or (peg196 and peg200) or (peg360) | -
salicin transport via PEP:Pyr PTS | Phosphoenolpyruvate [cytoplasm] + Salicin [extracellular] <=> Pyruvate [cytoplasm] + Salicin-6P [cytoplasm] | several | - | (peg772 and peg96 and peg97) or (peg409 and peg96 and peg97) | -
Salicin 6-phosphate glucohydrolase | H2O + Salicin-6P <=> beta-D-Glucose 6-phosphate + Saligenin | cytoplasm | 3.2.1.86 | (peg113) or (peg2605) | -
Arbutin 6-phosphate glucohydrolase | H2O + Arbutin-6P <=> Quinol + beta-D-Glucose 6-phosphate | cytoplasm | 3.2.1.86 | (peg113) or (peg2605) | -
Arbutin 6-phosphate glucohydrolase | H2O + Arbutin-6P <=> D-glucose-6-phosphate + Quinol | cytoplasm | 3.2.1.86 | (peg113) or (peg2605) | -
6-Phospho-beta-D-glucosyl-(1,4)-D-gluxose glucohydrolase | H2O + cellobiose 6-phoshate <=> D-Glucose + D-glucose-6-phosphate | cytoplasm | 3.2.1.86 | (peg113) or (peg2605) | -
Salicin 6-phosphate glucohydrolase | H2O + Salicin-6P <=> D-glucose-6-phosphate + Saligenin | cytoplasm | 3.2.1.86 | (peg113) or (peg2605) | -